blankName (saracardoso/Metabolic_Models): Transport reactions (part 9 of 22)
Organism: Homo sapiens
4034 reactions and 586 genes.

- Na+ [extracellular] + threonine [extracellular] + tryptophan [cytosol] => Na+ [cytosol] + threonine [cytosol] + tryptophan [extracellular]. MAR05787, encoded by SLC7A6. PMID 14770309, 14770310. MetaNetX MNXR105786.
- Na+ [extracellular] + threonine [cytosol] + tryptophan [extracellular] => Na+ [cytosol] + threonine [extracellular] + tryptophan [cytosol]. MAR05674, encoded by SLC7A6 or SLC7A5. PMID 14770309, 14770310. MetaNetX MNXR105686.
- Na+ [extracellular] + phenylalanine [cytosol] + threonine [extracellular] => Na+ [cytosol] + phenylalanine [extracellular] + threonine [cytosol]. MAR05788, encoded by SLC7A6. PMID 14770309, 14770310. MetaNetX MNXR105787.
- Na+ [extracellular] + threonine [cytosol] + tyrosine [extracellular] => Na+ [cytosol] + threonine [extracellular] + tyrosine [cytosol]. MAR05704, encoded by SLC7A6. PMID 14770309, 14770310. MetaNetX MNXR105716.
- Na+ [extracellular] + threonine [extracellular] + tyrosine [cytosol] => Na+ [cytosol] + threonine [cytosol] + tyrosine [extracellular]. MAR05789, encoded by SLC7A6. PMID 14770309, 14770310. MetaNetX MNXR105788.
- Na+ [extracellular] + threonine [cytosol] + valine [extracellular] => Na+ [cytosol] + threonine [extracellular] + valine [cytosol]. MAR05779, encoded by SLC7A6. PMID 14770309, 14770310. MetaNetX MNXR105781.
- Na+ [extracellular] + threonine [extracellular] + valine [cytosol] => Na+ [cytosol] + threonine [cytosol] + valine [extracellular]. MAR05794, encoded by SLC7A6. PMID 14770309, 14770310. MetaNetX MNXR105791.
- ornithine [extracellular] + threonine [cytosol] => ornithine [cytosol] + threonine [extracellular]. MAR05952, encoded by SLC7A9 and SLC7A6 and SLC3A1. PMID 14770309, 14770310. MetaNetX MNXR105946.
- chloride [extracellular] + 2 Na+ [extracellular] + threonine [extracellular] => chloride [cytosol] + 2 Na+ [cytosol] + threonine [cytosol]. Transport of L-Threonine by Atb0 Transporter, encoded by SLC6A14. PMID 18195088. MetaNetX MNXR104837.
- threonine [cytosol] => threonine [mitochondria]. MAR05117, no gene assigned. PMID 911815, 12930836, 16288981. MetaNetX MNXR104852. Closed in the default model.
- tyrosine [cytosol] + valine [extracellular] <=> tyrosine [extracellular] + valine [cytosol]. MAR05546, encoded by SLC7A5. PMID 14770309, 14770310. MetaNetX MNXR105577.
- Na+ [extracellular] + tyrosine [extracellular] => Na+ [cytosol] + tyrosine [cytosol]. MAR05318, encoded by SLC6A19 or SLC6A14. MetaNetX MNXR105004.
- tyrosine [cytosol] => tyrosine [extracellular]. MAR05074, encoded by (SLC7A8 and SLC3A2) or SLC7A2 or SLC7A5 or SLC16A10 or SLC36A1 or SLC7A1 or SLC43A1 or SLC7A7 or SLC7A3 or SLC43A2. PMID 12930836, 16288981, 911815, 10049700, 10574970, 11389679, 11557028, 11564694, 12824232, 14574404. MetaNetX MNXR105002. Closed in the default model.
- Na+ [extracellular] + tryptophan [cytosol] + tyrosine [extracellular] => Na+ [cytosol] + tryptophan [extracellular] + tyrosine [cytosol]. MAR05697, encoded by SLC7A6. PMID 14770309, 14770310. MetaNetX MNXR105709.
- Na+ [extracellular] + tryptophan [extracellular] + tyrosine [cytosol] => Na+ [cytosol] + tryptophan [cytosol] + tyrosine [extracellular]. MAR05668, encoded by SLC7A6 or SLC7A5. PMID 14770309, 14770310. MetaNetX MNXR105680.
- Na+ [extracellular] + tryptophan [cytosol] + valine [extracellular] => Na+ [cytosol] + tryptophan [extracellular] + valine [cytosol]. MAR05772, encoded by SLC7A6. PMID 14770309, 14770310. MetaNetX MNXR105774.
- Na+ [extracellular] + tryptophan [extracellular] + valine [cytosol] => Na+ [cytosol] + tryptophan [cytosol] + valine [extracellular]. MAR05673, encoded by SLC7A6 or SLC7A5. PMID 14770309, 14770310. MetaNetX MNXR105685.
- tryptophan [cytosol] + 3-hydroxy-L-kynurenine [extracellular] <=> 3-hydroxy-L-kynurenine [cytosol] + tryptophan [extracellular]. Transport of 3-Hydroxy-L-Kynurenine, encoded by SLC7A5.
- chloride [extracellular] + 2 Na+ [extracellular] + tryptophan [extracellular] => chloride [cytosol] + 2 Na+ [cytosol] + tryptophan [cytosol]. Transport of L-Tryptophan by Atb0 Transporter, encoded by SLC6A14. PMID 18195088. MetaNetX MNXR104942.
- chloride [extracellular] + Na+ [extracellular] + tryptophan [extracellular] => chloride [cytosol] + Na+ [cytosol] + tryptophan [cytosol]. Tyrptophan Transport by B0At3, encoded by CLTRN and SLC6A18. Closed in the default model.
- Na+ [extracellular] + tyrosine [cytosol] + valine [extracellular] => Na+ [cytosol] + tyrosine [extracellular] + valine [cytosol]. MAR05774, encoded by SLC7A6. PMID 14770309, 14770310. MetaNetX MNXR105776.
- Na+ [extracellular] + tyrosine [extracellular] + valine [cytosol] => Na+ [cytosol] + tyrosine [cytosol] + valine [extracellular]. MAR05703, encoded by SLC7A6. PMID 14770309, 14770310. MetaNetX MNXR105715.
- tyrosine [cytosol] + H+ [inner mitochondria] => H+ [mitochondria] + tyrosine [mitochondria]. MAR05099, no gene assigned. PMID 12930836, 16288981, 911815, 10049700, 10574970, 11389679, 11557028, 11564694, 12824232, 14574404. MetaNetX MNXR105002. Closed in the default model.
- tyrosine [cytosol] => tyrosine [mitochondria]. Vesicular Transport, no gene assigned. PMID 10049700, 10574970, 11389679, 11557028, 11564694, 12824232, 12930836, 14574404, 16288981, 911815. MetaNetX MNXR105002.
- chloride [extracellular] + 2 Na+ [extracellular] + valine [extracellular] => chloride [cytosol] + 2 Na+ [cytosol] + valine [cytosol]. MAR09598, encoded by SLC6A9 or SLC6A14. Closed in the default model.
- valine [cytosol] + H+ [inner mitochondria] => H+ [mitochondria] + valine [mitochondria]. MAR05118, no gene assigned. MetaNetX MNXR105190. Closed in the default model.
- valine [cytosol] => valine [mitochondria]. Valine Reversible Mitochondrial Transport, no gene assigned. PMID 11004451. MetaNetX MNXR105190. Closed in the default model.
- chloride [extracellular] + Na+ [extracellular] + valine [extracellular] => chloride [cytosol] + Na+ [cytosol] + valine [cytosol]. Valine Transport by B0At3, encoded by CLTRN and SLC6A18. Closed in the default model.
- chloride [extracellular] + 2 Na+ [extracellular] + tyrosine [extracellular] => chloride [cytosol] + 2 Na+ [cytosol] + tyrosine [cytosol]. Transport of L-Tyrosine by Atb0 Transporter, encoded by SLC6A14. PMID 18195088. MetaNetX MNXR104989.
- chloride [extracellular] + Na+ [extracellular] + tyrosine [extracellular] => chloride [cytosol] + Na+ [cytosol] + tyrosine [cytosol]. Tyrosine Transport by B0At3, encoded by CLTRN and SLC6A18. Closed in the default model.
- citrulline [cytosol] + ornithine [mitochondria] => citrulline [mitochondria] + ornithine [cytosol]. Mitochondrial Carrier (Mc) Tcdb:2.A.29.19.1, encoded by SLC25A2. PMID 14770309, 14770310. MetaNetX MNXR105405. Closed in the default model.
- citrulline [mitochondria] => citrulline [cytosol]. Citrulline Mitochondrial Transport via Proton Antiport (EC 3.2.1.14), encoded by SLC25A15 or SLC25A2. PMID 14598172. MetaNetX MNXR96735. Closed in the default model.
- H+ [cytosol] + lysine [mitochondria] => H+ [mitochondria] + lysine [cytosol]. MAR06321, encoded by SLC25A15 or SLC25A2. PMID 14598172, 8132483. MetaNetX MNXR101267. Closed in the default model.
- lysine [extracellular] + Na+ [extracellular] => lysine [cytosol] + Na+ [cytosol]. MAR08917, encoded by SLC22A5 or SLC6A14. MetaNetX MNXR101268. Closed in the default model.
- chloride [extracellular] + lysine [extracellular] + 2 Na+ [extracellular] => chloride [cytosol] + lysine [cytosol] + 2 Na+ [cytosol]. MAR09596, encoded by SLC6A9 or SLC6A14. Closed in the default model.
- chloride [extracellular] + methionine [extracellular] + 2 Na+ [extracellular] => chloride [cytosol] + methionine [cytosol] + 2 Na+ [cytosol]. MAR09597, encoded by SLC6A9 or SLC6A14. Closed in the default model.
- chloride [extracellular] + methionine [extracellular] + Na+ [extracellular] => chloride [cytosol] + methionine [cytosol] + Na+ [cytosol]. Methionine Transport by B0At3, encoded by CLTRN and SLC6A18. Closed in the default model.
- phenylalanine [cytosol] + H+ [inner mitochondria] => H+ [mitochondria] + phenylalanine [mitochondria]. MAR05115, no gene assigned. MetaNetX MNXR102635.
- phenylalanine [mitochondria] + H+ [inner mitochondria] => H+ [mitochondria] + phenylalanine [cytosol]. MAR05116, no gene assigned. MetaNetX MNXR105473. Closed in the default model.
- phenylalanine [cytosol] + kynurenine [extracellular] => kynurenine [cytosol] + phenylalanine [extracellular]. Transport of L-Kynurenine, encoded by SLC7A8. Closed in the default model.
- isoleucine [cytosol] + H+ [inner mitochondria] => H+ [mitochondria] + isoleucine [mitochondria]. MAR05107, no gene assigned. MetaNetX MNXR100824. Closed in the default model.
- isoleucine [cytosol] <=> isoleucine [mitochondria]. Transport of Isoleucine, Mitochondrial (EC 1.1.1.42), no gene assigned. PMID 11004451. MetaNetX MNXR100824.
- histidine [cytosol] + H+ [inner mitochondria] => H+ [mitochondria] + histidine [mitochondria]. MAR06325, encoded by SLC25A2. MetaNetX MNXR100645. Closed in the default model.
- histidine [mitochondria] + H+ [inner mitochondria] => H+ [mitochondria] + histidine [cytosol]. MAR06326, encoded by SLC25A2. PMID 14598172, 8132483. MetaNetX MNXR100647. Closed in the default model.
- chloride [extracellular] + histidine [extracellular] + 2 Na+ [extracellular] => chloride [cytosol] + histidine [cytosol] + 2 Na+ [cytosol]. MAR09593, encoded by SLC6A9 or SLC6A14. Closed in the default model.
- glutamine [extracellular] + H+ [cytosol] + Na+ [extracellular] => glutamine [cytosol] + H+ [extracellular] + Na+ [cytosol]. MAR06380, encoded by SLC38A5 or SLC38A1 or SLC38A2 or SLC38A4 or SLC6A14. PMID 12845534. MetaNetX MNXR100261. Closed in the default model.
- D-serine [cytosol] + glutamine [extracellular] => D-serine [extracellular] + glutamine [cytosol]. MAR08733, encoded by SLC7A10 and SLC3A2. MetaNetX MNXR104336. Closed in the default model.
- D-serine [extracellular] => D-serine [cytosol]. MAR09191, encoded by SLC7A10 and SLC3A2. Rhea 29457, 29455. Closed in the default model.
- D-serine [cytosol] + glycine [extracellular] => D-serine [extracellular] + glycine [cytosol]. MAR08734, encoded by SLC7A10 and SLC3A2. MetaNetX MNXR104337. Closed in the default model.
- ATP [cytosol] + 3 glycine [cytosol] + H2O [cytosol] => ADP [cytosol] + 3 glycine [extracellular] + H+ [cytosol] + Pi [cytosol]. MAR07737, encoded by SLC32A1. MetaNetX MNXR100366. Closed in the default model.
- glycine [extracellular] + H+ [extracellular] => glycine [cytosol] + H+ [cytosol]. MAR06371, encoded by SLC36A1 or SLC36A4 or SLC36A3 or SLC36A2. PMID 12748860. Rhea 28901, 28899; MetaNetX MNXR100368. Closed in the default model.
- glycine [cytosol] <=> glycine [mitochondria]. MAR05124, encoded by SLC25A38. PMID 27476175. MetaNetX MNXR100371.
- glycine [cytosol] <=> glycine [peroxisome]. MAR03848, no gene assigned. MetaNetX MNXR100371.
- glycine [lysosome] + H+ [lysosome] <=> glycine [cytosol] + H+ [cytosol]. Transport of Glycine   via Proton Symport, Reversible, Lysosomal (EC 2.7.1.31), encoded by SLC36A1. PMID 11390972, 11959859. Rhea 28902, 28899; MetaNetX MNXR100368.
- ATP [cytosol] + glycine [cytosol] + H2O [cytosol] => ADP [cytosol] + glycine [extracellular] + H+ [cytosol] + Pi [cytosol]. Secretion of Glycine  via Secretory Vesicle (ATP Driven), encoded by SLC32A1. PMID 12750892, 15383652. MetaNetX MNXR100366. Closed in the default model.
- glycine [extracellular] + H+ [cytosol] + Na+ [extracellular] => glycine [cytosol] + H+ [extracellular] + Na+ [cytosol]. MAR09606, encoded by SLC38A5.
- chloride [extracellular] + glycine [extracellular] + Na+ [extracellular] => chloride [cytosol] + glycine [cytosol] + Na+ [cytosol]. MAR09616, encoded by SLC6A5 or SLC6A9. Closed in the default model.
- chloride [extracellular] + glutamine [extracellular] + 2 Na+ [extracellular] => chloride [cytosol] + glutamine [cytosol] + 2 Na+ [cytosol]. Transport of L-Glutamine by Atb0 Transporter, encoded by SLC6A14. PMID 18195088. MetaNetX MNXR100248.
- chloride [extracellular] + glutamine [extracellular] + Na+ [extracellular] => chloride [cytosol] + glutamine [cytosol] + Na+ [cytosol]. Glutamine Transport by B0At3, encoded by CLTRN and SLC6A18. Closed in the default model.
- putrescine [extracellular] => putrescine [cytosol]. Diffusion of Putriscine into the Endothelial Cells, no gene assigned. PMID 9505881, 11564949. MetaNetX MNXR103339. Closed in the default model.
- putrescine [cytosol] <=> putrescine [mitochondria]. MAR04959, no gene assigned. PMID 1526979. MetaNetX MNXR103339.
- alanine [extracellular] + Na+ [extracellular] + trans-4-hydroxy-L-proline [cytosol] => alanine [cytosol] + Na+ [cytosol] + trans-4-hydroxy-L-proline [extracellular]. Transport of Hydroxy-Proline, encoded by SLC1A4. PMID 14502423, 17475673. MetaNetX MNXR95021.
- chloride [extracellular] + 2 Na+ [extracellular] + trans-4-hydroxy-L-proline [extracellular] => chloride [cytosol] + 2 Na+ [cytosol] + trans-4-hydroxy-L-proline [cytosol]. Transport of L-Oh-Proline by the Apical Imino Amino Acid Transporters in Kidney And Intestine, encoded by CLTRN and SLC6A20. PMID 19657969, 15632147, 18195088, 18400692, 19184091. MetaNetX MNXR95046.
- trans-4-hydroxy-L-proline [extracellular] <=> trans-4-hydroxy-L-proline [mitochondria]. Transport of Trans-4-Hydroxy-L-Proline, no gene assigned. MetaNetX MNXR95022.
- alanine [extracellular] + chloride [extracellular] + Na+ [extracellular] => alanine [cytosol] + chloride [cytosol] + Na+ [cytosol]. Alanine Transport by B0At3, encoded by CLTRN and SLC6A18. Closed in the default model.
- beta-alanine [extracellular] + chloride [extracellular] + 2 Na+ [extracellular] => beta-alanine [cytosol] + chloride [cytosol] + 2 Na+ [cytosol]. MAR09601, encoded by SLC6A6 or SLC6A9 or SLC6A14. Closed in the default model.
- ATP [cytosol] + 3 beta-alanine [cytosol] + H2O [cytosol] => ADP [cytosol] + 3 beta-alanine [extracellular] + H+ [cytosol] + Pi [cytosol]. MAR07736, encoded by SLC32A1. MetaNetX MNXR96211.
- beta-alanine [extracellular] => beta-alanine [cytosol]. MAR04952, no gene assigned. PMID 10721894, 11787643, 12269802, 12504794, 16955229, 17401668, 18599538, 3132542, 487087, 551321, 6418146, 7731061, 8010975, 8382624, 8654117, 8899554, 911815, 917262. MetaNetX MNXR95682. Closed in the default model.
- beta-alanine [cytosol] <=> beta-alanine [mitochondria]. MAR04953, no gene assigned. PMID 10721894, 11787643, 12269802, 12504794, 16955229, 17401668, 18599538, 3132542, 487087, 551321, 6418146, 7731061, 8010975, 8382624, 8654117, 8899554, 911815, 917262. MetaNetX MNXR95682.
- ATP [cytosol] + beta-alanine [cytosol] + H2O [cytosol] => ADP [cytosol] + beta-alanine [extracellular] + H+ [cytosol] + Pi [cytosol]. B-Alanine Secretion via Secretory Vesicle (ATP Driven) (EC 2.3.1.65), encoded by SLC32A1. PMID 12750892, 15383652. MetaNetX MNXR96211. Closed in the default model.
- beta-alanine [extracellular] + 2 chloride [extracellular] + 3 Na+ [extracellular] => beta-alanine [cytosol] + 2 chloride [cytosol] + 3 Na+ [cytosol]. MAR09602, encoded by SLC6A12. Closed in the default model.
- beta-alanine [extracellular] + H+ [extracellular] => beta-alanine [cytosol] + H+ [cytosol]. Transport of Beta Alanine by Pat1 in Renal And Intestinal Cells, encoded by SLC36A1. PMID 17123464, 18400692, 11390972, 15345686, 18195088. Rhea 29461, 29459; MetaNetX MNXR96212. Closed in the default model.
- betaine [extracellular] + 2 chloride [extracellular] + 3 Na+ [extracellular] => betaine [cytosol] + 2 chloride [cytosol] + 3 Na+ [cytosol]. MAR09603, encoded by SLC6A12. Closed in the default model.
- 4-aminobutyrate [extracellular] + 2 chloride [extracellular] + 3 Na+ [extracellular] => 4-aminobutyrate [cytosol] + 2 chloride [cytosol] + 3 Na+ [cytosol]. MAR09604, encoded by SLC6A12. Closed in the default model.
- 3 4-aminobutyrate [cytosol] + ATP [cytosol] + H2O [cytosol] => 3 4-aminobutyrate [extracellular] + ADP [cytosol] + H+ [cytosol] + Pi [cytosol]. MAR07738, encoded by SLC32A1. MetaNetX MNXR99916.
- 4-aminobutyrate [extracellular] + 2 Na+ [extracellular] => 4-aminobutyrate [cytosol] + 2 Na+ [cytosol]. MAR04691, encoded by SLC6A13 or SLC6A12 or SLC6A11 or SLC6A1. Closed in the default model.
- 4-aminobutyrate [cytosol] <=> 4-aminobutyrate [mitochondria]. MAR04692, no gene assigned. MetaNetX MNXR94993.
- 4-aminobutyrate [cytosol] + ATP [cytosol] + H2O [cytosol] => 4-aminobutyrate [extracellular] + ADP [cytosol] + H+ [cytosol] + Pi [cytosol]. GABA Secretion via Secretory Vesicle (ATP Driven), encoded by SLC32A1. PMID 12750892, 15383652. MetaNetX MNXR99916. Closed in the default model.
- 4-aminobutyrate [extracellular] + H+ [extracellular] => 4-aminobutyrate [cytosol] + H+ [cytosol]. MAR08354, encoded by SLC36A1. MetaNetX MNXR94994. Closed in the default model.
- 4-aminobutyrate [extracellular] + chloride [extracellular] + 2 Na+ [extracellular] => 4-aminobutyrate [cytosol] + chloride [cytosol] + 2 Na+ [cytosol]. MAR09613, encoded by SLC6A13 or SLC6A11 or SLC6A1. Closed in the default model.
- 4-aminobutyrate [extracellular] + chloride [extracellular] + Na+ [extracellular] => 4-aminobutyrate [cytosol] + chloride [cytosol] + Na+ [cytosol]. GABA Transport by Bgt, encoded by SLC6A12. Closed in the default model.
- chloride [extracellular] + choline [extracellular] + Na+ [extracellular] => chloride [cytosol] + choline [cytosol] + Na+ [cytosol]. MAR09620, encoded by SLC5A7. Closed in the default model.
- choline [cytosol] <=> choline [extracellular]. MAR04954, encoded by SLC44A1 or SLC22A2 or SLC44A2 or SLC44A5 or SLC44A3 or SLC22A1 or SLC22A5 or SLC44A4. PMID 16636297, 18632827, 8707261. Rhea 32754, 32751; MetaNetX MNXR96693.
- choline [extracellular] + Na+ [extracellular] => choline [cytosol] + Na+ [cytosol]. MAR07734, encoded by SLC5A7. MetaNetX MNXR96707. Closed in the default model.
- choline [cytosol] <=> choline [mitochondria]. MAR08657, no gene assigned. Rhea 32754, 32751; MetaNetX MNXR96694.
- choline [cytosol] => choline [nucleus]. MAR08361, no gene assigned. Rhea 32754, 32751; MetaNetX MNXR96693. Closed in the default model.
- choline [cytosol] => choline [Golgi apparatus]. MAR08524, no gene assigned. Rhea 32754, 32751; MetaNetX MNXR96693. Closed in the default model.
- choline [cytosol] => choline [endoplasmic reticulum]. MAR08526, no gene assigned. Rhea 32754, 32751; MetaNetX MNXR96693. Closed in the default model.
- 2 chloride [extracellular] + H2O [cytosol] => 2 chloride [cytosol] + H2O [extracellular]. Chloride Transport via Hydroxide Antiport (2:1) (EC 2.7.3.2), encoded by SLC26A6. PMID 12759755. MetaNetX MNXR96768. Closed in the default model.
- chloride [extracellular] + Na+ [extracellular] + taurine [extracellular] => chloride [cytosol] + Na+ [cytosol] + taurine [cytosol]. Neurotransmitter:Sodium Symporter (Nss) Tcdb:2.A.22.3.3 (EC 2.3.1.86), encoded by SLC6A6. PMID 12719981.
- taurine [cytosol] <=> taurine [peroxisome]. MAR04986, encoded by SLC6A6. MetaNetX MNXR104733.
- Na+ [cytosol] + taurine [cytosol] <=> Na+ [peroxisome] + taurine [peroxisome]. MAR05452, encoded by SLC6A6. MetaNetX MNXR104735.
- taurine [cytosol] => taurine [extracellular]. Secretion of Taurine, no gene assigned. PMID 14992263. MetaNetX MNXR104733.
- 2 Na+ [extracellular] + taurine [extracellular] => 2 Na+ [cytosol] + taurine [cytosol]. MAR05451, encoded by SLC6A6.
- H+ [extracellular] + taurine [extracellular] => H+ [cytosol] + taurine [cytosol]. Transport of Taurine by Pat1, encoded by SLC36A1. PMID 19074966, 18195088, 18400692, 15345686, 17123464, 11416204. MetaNetX MNXR104731. Closed in the default model.
- chloride [extracellular] + 2 Na+ [extracellular] + guanidinoacetate [extracellular] => chloride [cytosol] + guanidinoacetate [cytosol] + 2 Na+ [cytosol]. Transport of Guanidinoacetic Acid, no gene assigned. Closed in the default model.
- guanidinoacetate [extracellular] <=> guanidinoacetate [cytosol]. Transport of Guanidinoacetic Acid, no gene assigned.
- chloride [extracellular] + 2 Na+ [extracellular] + 3-ureidopropionate [extracellular] => 3-ureidopropionate [cytosol] + chloride [cytosol] + 2 Na+ [cytosol]. Transport of 3-Ureidopropionate, no gene assigned. Closed in the default model.
- L-carnitine [cytosol] + linoleic-carnitine [peroxisome] => L-carnitine [peroxisome] + linoleic-carnitine [cytosol]. Facilitated Diffusion, no gene assigned. PMID 14598172, 1735445, 18406340, 1988962, 2351134, 2355017, 6361812, 7892212, 8132483. MetaNetX MNXR105419.
- linoleic-carnitine [cytosol] + Na+ [cytosol] => Na+ [extracellular] + linoleic-carnitine [extracellular]. Transport of Linoleyl Carnitine, Sodium Symport (EC 3.1.1.4), no gene assigned. Closed in the default model.
- linoleic-carnitine [extracellular] => linoleic-carnitine [cytosol]. Transport of Linoleyl Carnitine, no gene assigned. Closed in the default model.
- linoleic-carnitine [cytosol] => linoleic-carnitine [extracellular]. Transport of Linoleyl Carnitine, Diffusion, no gene assigned. Closed in the default model.
- L-carnitine [cytosol] + arachidonyl-carnitine [peroxisome] => arachidonyl-carnitine [cytosol] + L-carnitine [peroxisome]. Facilitated Diffusion, no gene assigned. PMID 14598172, 1735445, 18406340, 1988962, 2351134, 2355017, 6361812, 7892212, 8132483. MetaNetX MNXR105421.
- L-carnitine [endoplasmic reticulum] + oleate [cytosol] <=> L-carnitine [cytosol] + oleate [endoplasmic reticulum]. Utilized Transport, no gene assigned. PMID 17466261. MetaNetX MNXR106319.
- L-carnitine [endoplasmic reticulum] + stearidonic acid [cytosol] <=> L-carnitine [cytosol] + stearidonic acid [endoplasmic reticulum]. Utilized Transport, no gene assigned. PMID 17466261. MetaNetX MNXR106320.
- gamma-linolenate [endoplasmic reticulum] + L-carnitine [cytosol] => gamma-linolenate [cytosol] + L-carnitine [endoplasmic reticulum]. Utilized Transport, no gene assigned. PMID 17466261. MetaNetX MNXR106322. Closed in the default model.
- ATP [cytosol] + gamma-linolenate [cytosol] + H2O [cytosol] => ADP [cytosol] + gamma-linolenate [extracellular] + H+ [cytosol] + Pi [cytosol]. MAR00403, encoded by ABCA1. PMID 16858612. MetaNetX MNXR105492.
- gamma-linolenate [extracellular] => gamma-linolenate [cytosol]. MAR00400, encoded by SLC27A6 or FABP3 or SLC27A1 or CD36 or SLC27A3 or FABP2 or FABP1 or FABP7 or FABP5 or SLC27A4 or FABP6 or FABP4 or FABP12 or FABP9. PMID 12883891, 12856180, 11023036, 1554704, 18021224, 4553030, 793184, 8725559, 8781017, 12739169. MetaNetX MNXR101114. Closed in the default model.
- L-carnitine [endoplasmic reticulum] + linoleate [cytosol] => L-carnitine [cytosol] + linoleate [endoplasmic reticulum]. Utilized Transport, no gene assigned. PMID 17466261. MetaNetX MNXR106321. Closed in the default model.
- L-carnitine [cytosol] + linolenate [endoplasmic reticulum] => L-carnitine [endoplasmic reticulum] + linolenate [cytosol]. Utilized Transport, no gene assigned. PMID 17466261. MetaNetX MNXR106323. Closed in the default model.
- L-carnitine [endoplasmic reticulum] + palmitolate [cytosol] => L-carnitine [cytosol] + palmitolate [endoplasmic reticulum]. Utilized Transport, no gene assigned. PMID 17466261. MetaNetX MNXR106324. Closed in the default model.
- dihomo-gamma-linolenate [endoplasmic reticulum] + L-carnitine [cytosol] => dihomo-gamma-linolenate [cytosol] + L-carnitine [endoplasmic reticulum]. Utilized Transport, no gene assigned. PMID 17466261. MetaNetX MNXR106325. Closed in the default model.
- ATP [cytosol] + dihomo-gamma-linolenate [cytosol] + H2O [cytosol] => ADP [cytosol] + dihomo-gamma-linolenate [extracellular] + H+ [cytosol] + Pi [cytosol]. MAR00407, encoded by ABCA1. PMID 16858612. MetaNetX MNXR105496.
- dihomo-gamma-linolenate [extracellular] => dihomo-gamma-linolenate [cytosol]. MAR00404, encoded by SLC27A6 or FABP3 or SLC27A1 or CD36 or SLC27A3 or FABP2 or FABP1 or FABP7 or FABP5 or SLC27A4 or FABP6 or FABP4 or FABP12 or FABP9. PMID 12856180, 12883891, 11023036, 1554704, 18021224, 4553030, 793184, 8725559, 8781017, 12739169. Closed in the default model.
- L-carnitine [extracellular] + palmitolate [cytosol] <=> L-carnitine [cytosol] + palmitolate [extracellular]. Transport of Hexadecenoate (N-C16:1) via Carnitine Antiport (EC 2.7.8.27), no gene assigned. PMID 22041191.
- palmitolate [extracellular] => palmitolate [cytosol]. MAR00225, encoded by SLC27A6 or FABP3 or SLC27A1 or CD36 or SLC27A3 or FABP2 or FABP1 or FABP7 or FABP5 or SLC27A4 or FABP6 or FABP4 or FABP12 or FABP9. PMID 12856180, 12883891, 11023036, 1554704, 18021224, 4553030, 793184, 8725559, 8781017, 12739169. MetaNetX MNXR99102. Closed in the default model.
- ATP [cytosol] + H2O [cytosol] + palmitolate [cytosol] => ADP [cytosol] + H+ [cytosol] + palmitolate [extracellular] + Pi [cytosol]. MAR00231, encoded by ABCA1. PMID 16858612. MetaNetX MNXR105495. Closed in the default model.
- ATP [cytosol] + H2O [cytosol] + linolenate [cytosol] => ADP [cytosol] + H+ [cytosol] + linolenate [extracellular] + Pi [cytosol]. MAR00351, encoded by ABCA1. PMID 16858612. MetaNetX MNXR105493.
- linolenate [extracellular] => linolenate [cytosol]. MAR00348, encoded by SLC27A6 or FABP3 or SLC27A1 or CD36 or SLC27A3 or FABP2 or FABP1 or FABP7 or FABP5 or SLC27A4 or FABP6 or FABP4 or FABP12 or FABP9. PMID 12883891, 12856180, 11023036, 1554704, 18021224, 4553030, 793184, 8725559, 8781017, 12739169. MetaNetX MNXR101110. Closed in the default model.
- 2 oleate [cytosol] <=> 2 oleate [endoplasmic reticulum]. Transport of Octadecenoyl Coeznyme A into the Enterocytes, encoded by FABP1. PMID 9555061, 18511927, 9054409, 9082452, 19019918. MetaNetX MNXR102145.
- palmitate [endoplasmic reticulum] => palmitate [cytosol]. Palmitate Er Export, no gene assigned. MetaNetX MNXR99101.
- ATP [cytosol] + H2O [cytosol] + palmitate [cytosol] => ADP [cytosol] + H+ [cytosol] + palmitate [extracellular] + Pi [cytosol]. MAR00224, encoded by ABCA1. PMID 16858612. MetaNetX MNXR105487.
- palmitate [extracellular] => palmitate [cytosol]. MAR00216, encoded by SLC27A6 or FABP3 or SLC27A1 or CD36 or SLC27A3 or FABP2 or FABP1 or FABP7 or FABP5 or SLC27A4 or FABP6 or FABP4 or FABP12 or FABP9. PMID 12883891, 12856180, 11023036, 1554704, 18021224, 4553030, 793184, 8725559, 8781017, 12739169. MetaNetX MNXR99101. Closed in the default model.
- ATP [cytosol] + H2O [cytosol] + palmitate [cytosol] => ADP [cytosol] + H+ [cytosol] + palmitate [peroxisome] + Pi [cytosol]. ATP-Binding Cassette (ABC) Tcdb:3.A.1.203.3, encoded by ABCD1. PMID 18619829. MetaNetX MNXR105487. Closed in the default model.
- palmitate [peroxisome] => palmitate [cytosol]. MAR09678, no gene assigned. Closed in the default model.
- Na+ [extracellular] + palmitate [extracellular] => Na+ [cytosol] + palmitate [cytosol]. MAR08939 (EC 6.2.1.-), encoded by SLC27A6 or SLC27A1 or SLC27A3 or SLC27A4. MetaNetX MNXR99452. Closed in the default model.
- ATP [cytosol] + CoA [cytosol] + palmitate [extracellular] => AMP [cytosol] + palmitoyl-CoA [cytosol] + PPi [cytosol]. Transport of Hexadecanoate, encoded by SLC27A4. PMID 10518211, 20086080, 12856180, 26635907. MetaNetX MNXR102341. Closed in the default model.
- ATP [cytosol] + H2O [cytosol] + palmitoyl-CoA [cytosol] => ADP [cytosol] + H+ [cytosol] + palmitoyl-CoA [peroxisome] + Pi [cytosol]. MAR03011, encoded by IDH3G or PDZD4 or ABCD1 or SLC6A8 or PNCK or DUSP9 or SSR4 or SRPK3 or BCAP31 or PLXNB3 or L1CAM. PMID 18619829. Closed in the default model.
- palmitoyl-CoA [cytosol] => palmitoyl-CoA [peroxisome]. Fatty Acid Intracellular Transport, no gene assigned. MetaNetX MNXR103046. Closed in the default model.
- 2 palmitoyl-CoA [cytosol] <=> 2 palmitoyl-CoA [endoplasmic reticulum]. Transport of Palmitoyl Coenzyme A, encoded by FABP1. PMID 9555061, 18511927, 9054409, 9082452, 19019918. MetaNetX MNXR103046.
- arachidonate [extracellular] + HCO3- [cytosol] + S-glutathionyl-ethacrynic acid [cytosol] => arachidonate [cytosol] + HCO3- [extracellular] + S-glutathionyl-ethacrynic acid [extracellular]. MAR06125, encoded by SLCO1B1. PMID 14579113, 11076396. MetaNetX MNXR106117. Closed in the default model.
- arachidonate [extracellular] + Na+ [extracellular] => arachidonate [cytosol] + Na+ [cytosol]. MAR08943 (EC 6.2.1.-), encoded by SLC27A6 or SLC27A1 or SLC27A3 or SLC27A4. MetaNetX MNXR99456. Closed in the default model.
- arachidonate [extracellular] + ATP [cytosol] + CoA [cytosol] => AMP [cytosol] + arachidonyl-CoA [cytosol] + PPi [cytosol]. Arachidonate (N-C18:1) Transport by FATP, encoded by SLC27A1 or SLC27A4. Closed in the default model.
- arachidonyl-CoA [cytosol] + ATP [cytosol] + H2O [cytosol] => ADP [cytosol] + arachidonyl-CoA [peroxisome] + H+ [cytosol] + Pi [cytosol]. MAR03014, encoded by IDH3G or PDZD4 or ABCD1 or SLC6A8 or PNCK or DUSP9 or SSR4 or SRPK3 or BCAP31 or PLXNB3 or L1CAM. PMID 18619829. MetaNetX MNXR106315. Closed in the default model.
- arachidonyl-CoA [cytosol] <=> arachidonyl-CoA [peroxisome]. Fatty Acid Intracellular Transport (EC 2.3.1.21), no gene assigned. MetaNetX MNXR95917.
- cholate [extracellular] + 2 Na+ [extracellular] => cholate [cytosol] + 2 Na+ [cytosol]. MAR08660, encoded by SLC10A1 or SLC10A2. MetaNetX MNXR96696. Closed in the default model.
- cholate [mitochondria] => cholate [cytosol]. MAR01666 (EC 6.2.1.7), encoded by SLC27A5 or SLC27A2. PMID 12543708. MetaNetX MNXR125298.
- 5beta-cholestane-3alpha,7alpha-diol [cytosol] => 5beta-cholestane-3alpha,7alpha-diol [mitochondria]. MAR01679, no gene assigned. PMID 12543708. MetaNetX MNXR105426, MNXR125301. Closed in the default model.
- 3alpha,7alpha-dihydroxy-5beta-cholestanate [cytosol] <=> 3alpha,7alpha-dihydroxy-5beta-cholestanate [mitochondria]. MAR01694 (EC 2.3.1.176, 2.3.1.16), encoded by ACAA1 or HADHB or MYO5B or ACAA2. PMID 12543708. MetaNetX MNXR125300.
- 3alpha,7alpha-dihydroxy-5beta-cholestanate [mitochondria] <=> 3alpha,7alpha-dihydroxy-5beta-cholestanate [peroxisome]. Lipid, Flip-Flop Intracellular Transport (EC 4.1.1.34), no gene assigned. PMID 12840657. MetaNetX MNXR97377.
- 3alpha,7alpha-dihydroxy-5beta-cholestanate [cytosol] <=> 3alpha,7alpha-dihydroxy-5beta-cholestanate [endoplasmic reticulum]. MAR01695, no gene assigned. PMID 12543708. MetaNetX MNXR97377.
- 3alpha,7alpha-dihydroxy-5beta-cholestanate [cytosol] + ATP [cytosol] + H2O [cytosol] => 3alpha,7alpha-dihydroxy-5beta-cholestanate [peroxisome] + ADP [cytosol] + H+ [cytosol] + Pi [cytosol]. MAR01696, encoded by ABCD3. PMID 17173541. MetaNetX MNXR106327. Closed in the default model.
- 25(R)DHCA-CoA [cytosol] <=> 25(R)DHCA-CoA [peroxisome]. MAR01701, no gene assigned. PMID 12543708. MetaNetX MNXR105428, MNXR125299.
- 25(R)DHCA-CoA [endoplasmic reticulum] + 2 ATP [endoplasmic reticulum] + 2 H2O [endoplasmic reticulum] => 25(R)DHCA-CoA [peroxisome] + 2 ADP [endoplasmic reticulum] + 2 H+ [endoplasmic reticulum] + 2 Pi [endoplasmic reticulum]. MAR01702, no gene assigned. PMID 12543708, 17034878. MetaNetX MNXR105423. Closed in the default model.
- chenodeoxycholoyl-CoA [cytosol] <=> chenodeoxycholoyl-CoA [peroxisome]. MAR01717, no gene assigned. PMID 10884298, 6469982. MetaNetX MNXR105425.
- chenodeoxycholoyl-CoA [cytosol] <=> chenodeoxycholoyl-CoA [endoplasmic reticulum]. MAR01725, no gene assigned. PMID 10884298, 6469982. MetaNetX MNXR105425.
- 5beta-cholestan-3alpha,7alpha,12alpha,24(S)-tetrol [cytosol] => 5beta-cholestan-3alpha,7alpha,12alpha,24(S)-tetrol [mitochondria]. MAR01744, no gene assigned. PMID 12543708. MetaNetX MNXR125307.
- 5beta-cholestan-3alpha,7alpha,24(S)-triol [cytosol] => 5beta-cholestan-3alpha,7alpha,24(S)-triol [mitochondria]. MAR01745, no gene assigned. PMID 12543708. MetaNetX MNXR125302.
- tetraHCA [mitochondria] => tetraHCA [cytosol]. MAR01752, no gene assigned. PMID 12543708. MetaNetX MNXR125303.
- 3,7,24THCA [mitochondria] => 3,7,24THCA [cytosol]. MAR01753, no gene assigned. PMID 12543708. MetaNetX MNXR125308.
- 25(R)TetraHCA-CoA [cytosol] => 25(R)TetraHCA-CoA [peroxisome]. MAR01758, no gene assigned. PMID 12543708. MetaNetX MNXR125305.
- 3,7,24THCA-CoA [cytosol] => 3,7,24THCA-CoA [peroxisome]. MAR01759, no gene assigned. PMID 12543708. MetaNetX MNXR125304.
- 27-hydroxycholesterol [cytosol] => 27-hydroxycholesterol [mitochondria]. MAR01764, no gene assigned. Closed in the default model.
- 5beta-cholestane-3alpha,7alpha,12alpha,26-tetrol [cytosol] => 5beta-cholestane-3alpha,7alpha,12alpha,26-tetrol [mitochondria]. MAR01772, no gene assigned. PMID 12543708. MetaNetX MNXR125311. Closed in the default model.
- 5beta-cholestane-3alpha,7alpha,26-triol [cytosol] => 5beta-cholestane-3alpha,7alpha,26-triol [mitochondria]. MAR01774, no gene assigned. PMID 12543708. MetaNetX MNXR105426, MNXR125310. Closed in the default model.
- chenodiol [cytosol] <=> chenodiol [endoplasmic reticulum]. MAR01854, no gene assigned. PMID 15975683. MetaNetX MNXR105415.
- 2 ATP [peroxisome] + 2 H2O [peroxisome] + taurocholate [peroxisome] => 2 ADP [peroxisome] + 2 H+ [peroxisome] + 2 Pi [peroxisome] + taurocholate [extracellular]. MAR01857, no gene assigned. PMID 12663868, 14716480, 15209530, 15297262, 1599411, 17416343, 9068608. MetaNetX MNXR104744. Closed in the default model.
- Na+ [extracellular] + taurocholate [extracellular] => Na+ [cytosol] + taurocholate [cytosol]. MAR01855, encoded by SLC10A1. PMID 6469982. Closed in the default model.
- taurocholate [extracellular] => taurocholate [cytosol]. Bile Acid Intracellular Transport (EC 6.2.1.5), no gene assigned. MetaNetX MNXR104745. Closed in the default model.
- ATP [cytosol] + H2O [cytosol] + taurocholate [extracellular] => ADP [cytosol] + H+ [cytosol] + Pi [cytosol] + taurocholate [cytosol]. Bile Acid Transport by ABCa8, encoded by ABCA8. Rhea 65965, 65964. Closed in the default model.
- 2 ATP [peroxisome] + 2 H2O [peroxisome] + taurochenodeoxycholate [peroxisome] => 2 ADP [peroxisome] + 2 H+ [peroxisome] + 2 Pi [peroxisome] + taurochenodeoxycholate [extracellular]. MAR01861, no gene assigned. PMID 15297262, 17416343. MetaNetX MNXR105431.
- taurochenodeoxycholate [extracellular] => taurochenodeoxycholate [cytosol]. Bile Acid Intracellular Transport (EC 4.2.1.17), no gene assigned. MetaNetX MNXR104750. Closed in the default model.
- NADH [mitochondria] + NADP+ [mitochondria] + H+ [inner mitochondria] => H+ [mitochondria] + NAD+ [mitochondria] + NADPH [mitochondria]. MAR04271 (EC 1.6.1.1, 1.6.1.2), encoded by NNT. PMID 10216162, 12223207. Rhea 47994, 47992; KEGG R00112; MetaNetX MNXR101898, MNXR104804.
- 1-acylglycerol-chylomicron pool [extracellular] => 1-acylglycerol-chylomicron pool [cytosol]. MAR00004, no gene assigned. Closed in the default model.
- NEFA blood pool in => 0.0048 (10Z)-heptadecenoic acid + 0.0016 (11Z,14Z)-eicosadienoic acid + 0.0016 (11Z,14Z,17Z)-eicosatrienoic acid + 0.0001 (13Z)-eicosenoic acid + 0.0001 (13Z)-octadecenoic acid + 0.0001 (13Z,16Z)-docosadienoic acid + 0.0001 (4Z,7Z,10Z,13Z,16Z)-DPA + 0.0001 (6Z,9Z)-octadecadienoic acid + 0.0001 (6Z,9Z,12Z,15Z,18Z)-TPA + 0.0001 (6Z,9Z,12Z,15Z,18Z,21Z)-THA + 0.0001 (7Z)-octadecenoic acid + 0.0001 (7Z)-tetradecenoic acid + 0.0001 (9E)-tetradecenoic acid + 0.0001 (9Z,12Z,15Z,18Z)-TTA + 0.0001 (9Z,12Z,15Z,18Z,21Z)-TPA + 0.0001 10,13,16,19-docosatetraenoic acid + 0.0001 10,13,16-docosatriynoic acid + 0.0001 12,15,18,21-tetracosatetraenoic acid + 0.0001 13,16,19-docosatrienoic acid + 0.0001 7-palmitoleic acid + 0.0001 8,11-eicosadienoic acid + 0.0001 9-eicosenoic acid + 0.0001 9-heptadecylenic acid + 0.0017 adrenic acid + 0.0137 arachidonate + 0.0007 behenic acid + 0.0005 cerotic acid + 0.0001 cis-cetoleic acid + 0.0002 cis-erucic acid + 0.0001 cis-gondoic acid + 0.0001 cis-vaccenic acid + 0.0046 DHA + 0.0025 dihomo-gamma-linolenate + 0.0019 DPA + 0.0011 eicosanoate + 0.0001 elaidate + 0.002 EPA + 0.0048 gamma-linolenate + 0.0001 henicosanoic acid + 0.0034 lauric acid + 0.0012 lignocerate + 0.071 linoleate + 0.0005 linolenate + 0.0056 margaric acid + 0.0005 mead acid + 0.0283 myristic acid + 0.0003 nervonic acid + 0.0001 nonadecylic acid + 0.3746 oleate + 0.0001 omega-3-arachidonic acid + 0.2949 palmitate + 0.0686 palmitolate + 0.003 pentadecylic acid + 0.0001 physeteric acid + 0.1031 stearate + 0.0001 stearidonic acid + 0.0002 tricosanoic acid + 0.0001 tridecylic acid + 0.0001 ximenic acid in the extracellular. MAR00015, no gene assigned. Closed in the default model.
- (10Z)-heptadecenoic acid [extracellular] => (10Z)-heptadecenoic acid [cytosol]. MAR00240, encoded by SLC27A6 or FABP3 or SLC27A1 or CD36 or SLC27A3 or FABP2 or FABP1 or FABP7 or FABP5 or SLC27A4 or FABP6 or FABP4 or FABP12 or FABP9. Closed in the default model.
- (10Z)-heptadecenoic acid [cytosol] + ATP [cytosol] + H2O [cytosol] => (10Z)-heptadecenoic acid [extracellular] + ADP [cytosol] + H+ [cytosol] + Pi [cytosol]. MAR00243, encoded by ABCA1.
- (11Z,14Z)-eicosadienoic acid [extracellular] => (11Z,14Z)-eicosadienoic acid [cytosol]. MAR00428, encoded by SLC27A6 or FABP3 or SLC27A1 or CD36 or SLC27A3 or FABP2 or FABP1 or FABP7 or FABP5 or SLC27A4 or FABP6 or FABP4 or FABP12 or FABP9. Closed in the default model.